Metabolic pathways - Mycolicibacterium hassiacum (part 5 of 9)
KEGG pathway mhas01100
Organism: Mycolicibacterium hassiacum (Prokaryotes > Bacteria > Actinomycetota > Mycolicibacterium)
Genes are placed on KEGG's reference pathway by orthology. The organism may not use every step.

[Menaquinone biosynthesis, chorismate (+ polyprenyl-PP) => menaquinol (module M00116, partly present)]
4. (1R,6R)-6-Hydroxy-2-succinylcyclohexa-2,4-diene-1-carboxylate <=> 2-Succinylbenzoate. 2-Succinylbenzoate + H2O <=> (1R,6R)-6-Hydroxy-2-succinylcyclohexa-2,4-diene-1-carboxylate (R04031, EC 4.2.1.113). Catalysed by o-succinylbenzoate synthase: menC (MHAS_04945).
5. 2-Succinylbenzoate <=> 2-Succinylbenzoyl-CoA. ATP + 2-Succinylbenzoate + CoA <=> AMP + Diphosphate + 2-Succinylbenzoyl-CoA (R04030, EC 6.2.1.26). Catalysed by o-succinylbenzoate---CoA ligase: menE_2 (MHAS_04914).
6. 2-Succinylbenzoyl-CoA <=> 1,4-Dihydroxy-2-naphthoyl-CoA. 2-Succinylbenzoyl-CoA <=> 1,4-Dihydroxy-2-naphthoyl-CoA + H2O (R07263, EC 4.1.3.36). Catalysed by naphthoate synthase: menB_2 (MHAS_04047), menB_3 (MHAS_04922).
7. 1,4-Dihydroxy-2-naphthoyl-CoA <=> 1,4-Dihydroxy-2-naphthoate. 1,4-Dihydroxy-2-naphthoyl-CoA + H2O <=> 1,4-Dihydroxy-2-naphthoate + CoA (R07262, EC 3.1.2.28). Catalysed by 1,4-dihydroxy-2-naphthoyl-CoA hydrolase: MHAS_01820, MHAS_03200.
8. 1,4-Dihydroxy-2-naphthoate + all-trans-Polyprenyl diphosphate <=> Demethylmenaquinol. all-trans-Polyprenyl diphosphate + 1,4-Dihydroxy-2-naphthoate <=> Demethylmenaquinol + Diphosphate + CO2 (R10757, EC 2.5.1.74). Catalysed by 1,4-dihydroxy-2-naphthoate polyprenyltransferase: menA_1 (MHAS_04530), menA_2 (MHAS_04905).
9. Demethylmenaquinol <=> Menaquinol. Demethylmenaquinol + S-Adenosyl-L-methionine <=> Menaquinol + S-Adenosyl-L-homocysteine (R09736, EC 2.1.1.163). Catalysed by demethylmenaquinone methyltransferase / 2-methoxy-6-polyprenyl-1,4-benzoquinol methylase: menG_4 (MHAS_04952).

[Methionine biosynthesis, aspartate => homoserine => methionine (module M00017, partly present)]
1. L-Aspartate <=> 4-Phospho-L-aspartate. Reaction R00480 (ask), as in step 1 of module M00016.
2. 4-Phospho-L-aspartate <=> L-Aspartate 4-semialdehyde. Reaction R02291 (asd), as in step 2 of module M00016.
3. L-Aspartate 4-semialdehyde <=> L-Homoserine. Reaction R01773 (hom), as in step 3 of module M00018. Alternatively: Reaction R01775 (hom), as in step 3 of module M00018.
4. L-Homoserine <=> O-Succinyl-L-homoserine. Succinyl-CoA + L-Homoserine <=> CoA + O-Succinyl-L-homoserine (R01777, EC 2.3.1.46). Catalysed by homoserine O-acetyltransferase/O-succinyltransferase: metX_1 (MHAS_00065), metX_2 (MHAS_00417).
5. O-Succinyl-L-homoserine <=> L-Cystathionine. O-Succinyl-L-homoserine + L-Cysteine <=> L-Cystathionine + Succinate (R03260, EC 2.5.1.48). Catalysed by cystathionine gamma-synthase: metB (MHAS_03243).
6. From the product of step 3: L-Homoserine <=> O-Phospho-L-homoserine. Reaction R01771 (thrB), as in step 4 of module M00018.
7. O-Phospho-L-homoserine <=> L-Cystathionine. Reaction R13363. No gene is listed for this step.
8. L-Cystathionine <=> L-Homocysteine. Reaction R01286. No gene is listed for this step.
9. L-Homocysteine <=> L-Methionine. 5-Methyltetrahydrofolate + L-Homocysteine <=> Tetrahydrofolate + L-Methionine (R00946, EC 2.1.1.13). Catalysed by 5-methyltetrahydrofolate--homocysteine methyltransferase: metH (MHAS_01580).

[Shikimate pathway, phosphoenolpyruvate + erythrose-4P => chorismate (module M00022, partly present)]
1. Phosphoenolpyruvate + D-Erythrose 4-phosphate <=> 2-Dehydro-3-deoxy-D-arabino-heptonate 7-phosphate. Phosphoenolpyruvate + D-Erythrose 4-phosphate + H2O <=> 2-Dehydro-3-deoxy-D-arabino-heptonate 7-phosphate + Orthophosphate (R01826, EC 2.5.1.54). Catalysed by 3-deoxy-7-phosphoheptulonate synthase: aroG_1 (MHAS_00376), aroG_2 (MHAS_01530).
2. 2-Dehydro-3-deoxy-D-arabino-heptonate 7-phosphate <=> 3-Dehydroquinate. 2-Dehydro-3-deoxy-D-arabino-heptonate 7-phosphate <=> 3-Dehydroquinate + Orthophosphate (R03083, EC 4.2.3.4). Catalysed by 3-dehydroquinate synthase: aroB (MHAS_02207).
3. 3-Dehydroquinate <=> 3-Dehydroshikimate. 3-Dehydroquinate <=> 3-Dehydroshikimate + H2O (R03084, EC 4.2.1.10). Catalysed by 3-dehydroquinate dehydratase II: aroQ (MHAS_02206).
4. 3-Dehydroshikimate <=> Shikimate. Reaction R02413. No gene is listed for this step.
5. Shikimate <=> Shikimate 3-phosphate. ATP + Shikimate <=> ADP + Shikimate 3-phosphate (R02412, EC 2.7.1.71). Catalysed by shikimate kinase: aroK (MHAS_02208).
6. Shikimate 3-phosphate <=> 5-O-(1-Carboxyvinyl)-3-phosphoshikimate. Phosphoenolpyruvate + Shikimate 3-phosphate <=> Orthophosphate + 5-O-(1-Carboxyvinyl)-3-phosphoshikimate (R03460, EC 2.5.1.19). Catalysed by 3-phosphoshikimate 1-carboxyvinyltransferase: aroA (MHAS_00546).
7. 5-O-(1-Carboxyvinyl)-3-phosphoshikimate <=> Chorismate. 5-O-(1-Carboxyvinyl)-3-phosphoshikimate <=> Chorismate + Orthophosphate (R01714, EC 4.2.3.5). Catalysed by chorismate synthase: aroC (MHAS_02209).

[Tryptophan biosynthesis, chorismate => tryptophan (module M00023, partly present)]
1. Chorismate <=> Anthranilate. Chorismate + Ammonia <=> Anthranilate + Pyruvate + H2O (R00985, EC 4.1.3.27). Catalysed by anthranilate synthase component I: trpE (MHAS_02046). Alternatively: Chorismate + L-Glutamine <=> Anthranilate + Pyruvate + L-Glutamate (R00986, EC 4.1.3.27). Catalysed by anthranilate synthase component I: trpE.
2. Anthranilate <=> N-(5-Phospho-D-ribosyl)anthranilate. N-(5-Phospho-D-ribosyl)anthranilate + Diphosphate <=> Anthranilate + 5-Phospho-alpha-D-ribose 1-diphosphate (R01073, EC 2.4.2.18). Catalysed by anthranilate phosphoribosyltransferase: trpD (MHAS_01515).
3. N-(5-Phospho-D-ribosyl)anthranilate <=> 1-(2-Carboxyphenylamino)-1-deoxy-D-ribulose 5-phosphate (R03509, EC 5.3.1.24). Catalysed by phosphoribosyl isomerase A: priA_1.
4. 1-(2-Carboxyphenylamino)-1-deoxy-D-ribulose 5-phosphate <=> Indoleglycerol phosphate. 1-(2-Carboxyphenylamino)-1-deoxy-D-ribulose 5-phosphate <=> Indoleglycerol phosphate + CO2 + H2O (R03508, EC 4.1.1.48). Catalysed by indole-3-glycerol phosphate synthase: trpC (MHAS_02044).
5. Indoleglycerol phosphate <=> L-Tryptophan. L-Serine + Indoleglycerol phosphate <=> L-Tryptophan + D-Glyceraldehyde 3-phosphate + H2O (R02722, EC 4.2.1.20). Catalysed by tryptophan synthase alpha chain: trpA (MHAS_02042); tryptophan synthase beta chain: trpB_2 (MHAS_02043); tryptophan synthase beta chain: trpB_1 (MHAS_01987).

[De novo pyrimidine biosynthesis, glutamine (+ PRPP) => UMP (module M00051, partly present)]
1. L-Glutamine <=> Carbamoyl phosphate. 2 ATP + L-Glutamine + HCO3- + H2O <=> 2 ADP + Orthophosphate + L-Glutamate + Carbamoyl phosphate (R00575, EC 6.3.5.5). Catalysed by carbamoyl-phosphate synthase large subunit: carB (MHAS_02187); carbamoyl-phosphate synthase small subunit: carA (MHAS_02188).
2. Carbamoyl phosphate <=> N-Carbamoyl-L-aspartate. Carbamoyl phosphate + L-Aspartate <=> Orthophosphate + N-Carbamoyl-L-aspartate (R01397, EC 2.1.3.2). Catalysed by aspartate carbamoyltransferase catalytic subunit: pyrB (MHAS_02191).
3. N-Carbamoyl-L-aspartate <=> (S)-Dihydroorotate. (S)-Dihydroorotate + H2O <=> N-Carbamoyl-L-aspartate (R01993, EC 3.5.2.3). Catalysed by dihydroorotase: pyrC (MHAS_02190).
4. (S)-Dihydroorotate <=> Orotate. (S)-Dihydroorotate + Quinone <=> Orotate + Hydroquinone (R01868, EC 1.3.5.2). Catalysed by dihydroorotate dehydrogenase: pyrD (MHAS_01565).
5. Orotate + 5-Phospho-alpha-D-ribose 1-diphosphate <=> Orotidine 5'-phosphate. Orotidine 5'-phosphate + Diphosphate <=> Orotate + 5-Phospho-alpha-D-ribose 1-diphosphate (R01870, EC 2.4.2.10). Catalysed by orotate phosphoribosyltransferase: pyrE_2 (MHAS_04380).
6. Orotidine 5'-phosphate <=> UMP. Orotidine 5'-phosphate <=> UMP + CO2 (R00965, EC 4.1.1.23). Catalysed by orotidine-5'-phosphate decarboxylase: pyrF (MHAS_02186), MHAS_04199.

[F420 biosynthesis, archaea (module M00378, partly present)]
1. 5-Amino-6-(1-D-ribitylamino)uracil <=> 5-Amino-5-(4-hydroxybenzyl)-6-(D-ribitylimino)-5,6-dihydrouracil. 5-Amino-6-(1-D-ribitylamino)uracil + L-Tyrosine + S-Adenosyl-L-methionine <=> 5-Amino-5-(4-hydroxybenzyl)-6-(D-ribitylimino)-5,6-dihydrouracil + Iminoglycine + L-Methionine + 5'-Deoxyadenosine (R12161, EC 2.5.1.147). Catalysed by FO synthase: fbiC (MHAS_02879).
2. 5-Amino-5-(4-hydroxybenzyl)-6-(D-ribitylimino)-5,6-dihydrouracil <=> 7,8-Didemethyl-8-hydroxy-5-deazariboflavin. 5-Amino-5-(4-hydroxybenzyl)-6-(D-ribitylimino)-5,6-dihydrouracil + S-Adenosyl-L-methionine <=> 7,8-Didemethyl-8-hydroxy-5-deazariboflavin + Ammonia + L-Methionine + 5'-Deoxyadenosine (R12162, EC 4.3.1.32). Catalysed by FO synthase: fbiC.
3. New starting compound: (2S)-2-Phospholactate <=> (2S)-Lactyl-2-diphospho-5'-guanosine. (2S)-2-Phospholactate + GTP <=> (2S)-Lactyl-2-diphospho-5'-guanosine + Diphosphate (R09397, EC 2.7.7.68). Catalysed by 2-phospho-L-lactate/phosphoenolpyruvate guanylyltransferase: cofC_1 (MHAS_00955).
4. (2S)-Lactyl-2-diphospho-5'-guanosine + 7,8-Didemethyl-8-hydroxy-5-deazariboflavin <=> Coenzyme F420-0. 7,8-Didemethyl-8-hydroxy-5-deazariboflavin + (2S)-Lactyl-2-diphospho-5'-guanosine <=> Coenzyme F420-0 + GMP (R09398, EC 2.7.8.28). Catalysed by LPPG:FO 2-phospho-L-lactate transferase: cofD (MHAS_00504).
5. Coenzyme F420-0 <=> Coenzyme F420-1. Coenzyme F420-0 + GTP + L-Glutamate <=> Coenzyme F420-1 + GDP + Orthophosphate (R09399, EC 6.3.2.31). Catalysed by dehydro coenzyme F420 reductase / coenzyme F420-0:L-glutamate ligase / coenzyme F420-1:gamma-L-glutamate ligase: fbiB (MHAS_00503).
6. Coenzyme F420-1 <=> Coenzyme F420. Coenzyme F420-1 + GTP + L-Glutamate <=> Coenzyme F420 + GDP + Orthophosphate (R09400, EC 6.3.2.34). Catalysed by dehydro coenzyme F420 reductase / coenzyme F420-0:L-glutamate ligase / coenzyme F420-1:gamma-L-glutamate ligase: fbiB.

[Thiamine biosynthesis, prokaryotes, AIR (+ DXP/glycine) => TMP/TPP (module M00895, partly present)]
1. Sulfur-carrier protein <=> Adenylyl-[sulfur-carrier protein]. Reaction R07459. No gene is listed for this step.
2. Adenylyl-[sulfur-carrier protein] <=> Thiocarboxy-[sulfur-carrier protein]. Reaction R07461. No gene is listed for this step.
3. New starting compound: Glycine <=> Iminoglycine. Glycine + Oxygen <=> Iminoglycine + Hydrogen peroxide (R07463, EC 1.4.3.19). Catalysed by glycine oxidase: thiO (MHAS_04728).
4. 1-Deoxy-D-xylulose 5-phosphate + Iminoglycine + Thiocarboxy-[sulfur-carrier protein] <=> 2-[(2R,5Z)-2-Carboxy-4-methylthiazol-5(2H)-ylidene]ethyl phosphate. 1-Deoxy-D-xylulose 5-phosphate + Iminoglycine + Thiocarboxy-[sulfur-carrier protein] <=> 2-[(2R,5Z)-2-Carboxy-4-methylthiazol-5(2H)-ylidene]ethyl phosphate + Sulfur-carrier protein + 2 H2O (R10247, EC 2.8.1.10). Catalysed by thiazole synthase: thiG (MHAS_04730).
5. 2-[(2R,5Z)-2-Carboxy-4-methylthiazol-5(2H)-ylidene]ethyl phosphate <=> 2-(2-Carboxy-4-methylthiazol-5-yl)ethyl phosphate. Reaction R09977. No gene is listed for this step.
6. New starting compound: Aminoimidazole ribotide <=> 4-Amino-2-methyl-5-(phosphooxymethyl)pyrimidine. Aminoimidazole ribotide + S-Adenosyl-L-methionine <=> 4-Amino-2-methyl-5-(phosphooxymethyl)pyrimidine + 5'-Deoxyadenosine + L-Methionine + Formate + CO (R03472, EC 4.1.99.17). Catalysed by phosphomethylpyrimidine synthase: thiC (MHAS_04751).
7. 4-Amino-2-methyl-5-(phosphooxymethyl)pyrimidine <=> 4-Amino-5-hydroxymethyl-2-methylpyrimidine diphosphate. ATP + 4-Amino-2-methyl-5-(phosphooxymethyl)pyrimidine <=> ADP + 4-Amino-5-hydroxymethyl-2-methylpyrimidine diphosphate (R04509, EC 2.7.4.7). Catalysed by hydroxymethylpyrimidine/phosphomethylpyrimidine kinase: thiD (MHAS_04750).
8. 4-Amino-5-hydroxymethyl-2-methylpyrimidine diphosphate + 2-(2-Carboxy-4-methylthiazol-5-yl)ethyl phosphate <=> Thiamin monophosphate. 4-Amino-5-hydroxymethyl-2-methylpyrimidine diphosphate + 2-(2-Carboxy-4-methylthiazol-5-yl)ethyl phosphate <=> Thiamin monophosphate + Diphosphate + CO2 (R10712, EC 2.5.1.3). Catalysed by thiamine-phosphate pyrophosphorylase: thiE (MHAS_04727).
9. Thiamin monophosphate <=> Thiamin diphosphate. ATP + Thiamin monophosphate <=> ADP + Thiamin diphosphate (R00617, EC 2.7.4.16). Catalysed by thiamine-monophosphate kinase: thiL (MHAS_00960).

[Trehalose biosynthesis, D-glucose-1P => trehalose (module M00565, partly present)]
1. D-Glucose 1-phosphate <=> ADP-glucose. Reaction R00948 (glgC), as in step 3 of module M00854.
2. ADP-glucose <=> Amylose. Reaction R02421. No gene is listed for this step.
3. Amylose <=> Starch. Reaction R02110 (glgB, MHAS_00913), as in step 5 of module M00854.
4. Starch <=> Maltodextrin. Starch + n H2O <=> (n+1) Maltodextrin (R11261, EC 3.2.1.68). Catalysed by isoamylase: glgX_1 (MHAS_02074), glgX_2 (MHAS_04386).
5. Maltodextrin <=> 1-alpha-D-[(1->4)-alpha-D-Glucosyl](n-1)-alpha-D-glucopyranoside (R01824, EC 5.4.99.15). Catalysed by (1->4)-alpha-D-glucan 1-alpha-D-glucosylmutase: treY (MHAS_02075).
6. 1-alpha-D-[(1->4)-alpha-D-Glucosyl](n-1)-alpha-D-glucopyranoside <=> alpha,alpha-Trehalose. 1-alpha-D-[(1->4)-alpha-D-Glucosyl](n-1)-alpha-D-glucopyranoside + H2O <=> alpha,alpha-Trehalose + Maltodextrin (R11256, EC 3.2.1.141). Catalysed by maltooligosyltrehalose trehalohydrolase: treZ (MHAS_02076).

[Methylcitrate cycle (module M00982, partly present)]
1. Oxaloacetate + Propanoyl-CoA <=> 2-Methylcitrate. Reaction R00931. No gene is listed for this step.
2. 2-Methylcitrate <=> 2-Methyl-trans-aconitate. Reaction R11263. No gene is listed for this step.
3. 2-Methyl-trans-aconitate <=> (Z)-But-2-ene-1,2,3-tricarboxylate. Reaction R11264. No gene is listed for this step.
4. (Z)-But-2-ene-1,2,3-tricarboxylate <=> (2S,3R)-3-Hydroxybutane-1,2,3-tricarboxylate. (2S,3R)-3-Hydroxybutane-1,2,3-tricarboxylate <=> (Z)-But-2-ene-1,2,3-tricarboxylate + H2O (R04425, EC 4.2.1.99). Catalysed by aconitate hydratase A / 2-methylisocitrate dehydratase: acnA.
5. (2S,3R)-3-Hydroxybutane-1,2,3-tricarboxylate <=> Succinate. (2S,3R)-3-Hydroxybutane-1,2,3-tricarboxylate <=> Pyruvate + Succinate (R00409, EC 4.1.3.30). Catalysed by isocitrate/methylisocitrate lyase: aceAb, icl1.
6. Succinate <=> Fumarate. Reaction R02164 (sdhA_1, sdhA_2, sdhB, frdB, sdhC, MHAS_00435), as in step 8 of module M00009.
7. Fumarate <=> (S)-Malate. Reaction R01082 (fumC), as in step 9 of module M00009.
8. (S)-Malate <=> Oxaloacetate. Reaction R00342 (mdh), as in step 10 of module M00009.

[Molybdenum cofactor biosynthesis, GTP => molybdenum cofactor (module M00880, partly present)]
1. GTP <=> (8S)-3',8-Cyclo-7,8-dihydroguanosine 5'-triphosphate. GTP + S-Adenosyl-L-methionine + Reduced acceptor <=> (8S)-3',8-Cyclo-7,8-dihydroguanosine 5'-triphosphate + 5'-Deoxyadenosine + L-Methionine + Acceptor (R09394, EC 4.1.99.22). Catalysed by GTP 3',8-cyclase: moaA2 (MHAS_03520).
2. (8S)-3',8-Cyclo-7,8-dihydroguanosine 5'-triphosphate <=> Precursor Z. (8S)-3',8-Cyclo-7,8-dihydroguanosine 5'-triphosphate + H2O <=> Precursor Z + Diphosphate (R11372, EC 4.6.1.17). Catalysed by cyclic pyranopterin monophosphate synthase: moaC2 (MHAS_03525).
3. Precursor Z <=> Molybdopterin. Precursor Z + 2 Thiocarboxy-[sulfur-carrier protein] <=> Molybdopterin + 2 Sulfur-carrier protein (R09395, EC 2.8.1.12). Catalysed by molybdopterin synthase catalytic subunit: moaE2_1 (MHAS_03523).
4. Molybdopterin <=> Adenylated molybdopterin. Reaction R09726. No gene is listed for this step.
5. Adenylated molybdopterin <=> Molybdoenzyme molybdenum cofactor. Adenylated molybdopterin + Molybdate <=> Molybdoenzyme molybdenum cofactor + AMP + H2O (R09735, EC 2.10.1.1). Catalysed by molybdopterin molybdotransferase: moeA1 (MHAS_03346), moaE2_2 (MHAS_04780).

[Adenine ribonucleotide degradation, AMP => Urate (module M00958, partly present)]
1. AMP <=> IMP. Reaction R00181. No gene is listed for this step.
2. IMP <=> Inosine. IMP + H2O <=> Inosine + Orthophosphate (R01126, EC 3.1.3.5). Catalysed by 5'-nucleotidase: nagD_1 (MHAS_01024).
3. From the substrate of step 1: AMP <=> Adenosine. AMP + H2O <=> Adenosine + Orthophosphate (R00183, EC 3.1.3.5). Catalysed by 5'-nucleotidase: nagD_1.
4. Adenosine <=> Inosine. Adenosine + H2O <=> Inosine + Ammonia (R01560, EC 3.5.4.4). Catalysed by adenosine deaminase: add (MHAS_00441); purine-nucleoside/S-methyl-5'-thioadenosine phosphorylase / adenosine deaminase: MHAS_01551.
5. Inosine <=> Hypoxanthine. Inosine + Orthophosphate <=> Hypoxanthine + alpha-D-Ribose 1-phosphate (R01863, EC 2.4.2.1). Catalysed by purine-nucleoside phosphorylase: punA (MHAS_00448); purine-nucleoside/S-methyl-5'-thioadenosine phosphorylase / adenosine deaminase: MHAS_01551.
6. Hypoxanthine <=> Xanthine. Reaction R01768 or R01769. No gene is listed for this step.
7. Xanthine <=> Urate. Reaction R02103 or R02107. No gene is listed for this step.

[Phenylalanine biosynthesis, chorismate => phenylpyruvate => phenylalanine (module M00024, partly present)]
1. Chorismate <=> Prephenate (R01715, EC 5.4.99.5). Catalysed by chorismate mutase: MHAS_03385.
2. Prephenate <=> Phenylpyruvate. Prephenate <=> Phenylpyruvate + H2O + CO2 (R01373, EC 4.2.1.51). Catalysed by prephenate dehydratase: pheA (MHAS_04475).
3. Phenylpyruvate <=> L-Phenylalanine. L-Phenylalanine + 2-Oxoglutarate <=> Phenylpyruvate + L-Glutamate (R00694, EC 2.6.1.9). Catalysed by histidinol-phosphate aminotransferase: pat_1, MHAS_01466, hisC, pat_2.

[Tyrosine biosynthesis, chorismate => HPP => tyrosine (module M00025, partly present)]
1. Chorismate <=> Prephenate. Reaction R01715 (MHAS_03385), as in step 1 of module M00024.
2. Prephenate <=> 3-(4-Hydroxyphenyl)pyruvate. Prephenate + NAD+ <=> 3-(4-Hydroxyphenyl)pyruvate + CO2 + NADH + H+ (R01728, EC 1.3.1.12). Catalysed by prephenate dehydrogenase: tyrA (MHAS_04544).
3. 3-(4-Hydroxyphenyl)pyruvate <=> L-Tyrosine. L-Tyrosine + 2-Oxoglutarate <=> 3-(4-Hydroxyphenyl)pyruvate + L-Glutamate (R00734, EC 2.6.1.9). Catalysed by histidinol-phosphate aminotransferase: pat_1, MHAS_01466, hisC, pat_2.

[C1-unit interconversion, prokaryotes (module M00140, partly present)]
1. Tetrahydrofolate <=> 5,10-Methylenetetrahydrofolate. 5,10-Methylenetetrahydrofolate + Glycine + H2O <=> Tetrahydrofolate + L-Serine (R00945, EC 2.1.2.1). Catalysed by glycine hydroxymethyltransferase: glyA (MHAS_03228).
2. 5,10-Methylenetetrahydrofolate <=> 5,10-Methenyltetrahydrofolate. 5,10-Methylenetetrahydrofolate + NADP+ <=> 5,10-Methenyltetrahydrofolate + NADPH (R01220, EC 1.5.1.5). Catalysed by methylenetetrahydrofolate dehydrogenase (NADP+) / methenyltetrahydrofolate cyclohydrolase: folD (MHAS_00414).
3. 5,10-Methenyltetrahydrofolate <=> 10-Formyltetrahydrofolate. 5,10-Methenyltetrahydrofolate + H2O <=> 10-Formyltetrahydrofolate + H+ (R01655, EC 3.5.4.9). Catalysed by methylenetetrahydrofolate dehydrogenase (NADP+) / methenyltetrahydrofolate cyclohydrolase: folD.
4. 10-Formyltetrahydrofolate <=> Tetrahydrofolate. Reaction R00943. No gene is listed for this step.

[Isoleucine biosynthesis, pyruvate => 2-oxobutanoate (module M00535, partly present)]
1. Pyruvate <=> (R)-2-Methylmalate. Reaction R07399. No gene is listed for this step.
2. (R)-2-Methylmalate <=> 2-Methylmaleate. (R)-2-Methylmalate <=> 2-Methylmaleate + H2O (R03896, EC 4.2.1.35). Catalysed by 3-isopropylmalate/(R)-2-methylmalate dehydratase large subunit: leuC; 3-isopropylmalate/(R)-2-methylmalate dehydratase small subunit: leuD.
3. 2-Methylmaleate <=> D-erythro-3-Methylmalate. 2-Methylmaleate + H2O <=> D-erythro-3-Methylmalate (R03898, EC 4.2.1.35). Catalysed by 3-isopropylmalate/(R)-2-methylmalate dehydratase large subunit: leuC; 3-isopropylmalate/(R)-2-methylmalate dehydratase small subunit: leuD.
4. D-erythro-3-Methylmalate <=> 2-Oxobutanoate. 2-Oxobutanoate + CO2 + NADH + H+ <=> D-erythro-3-Methylmalate + NAD+ (R00994, EC 1.1.1.85). Catalysed by 3-isopropylmalate dehydrogenase: leuB.

[Thiamine salvage pathway, HMP/HET => TMP (module M00899, partly present)]
1. 5-(2-Hydroxyethyl)-4-methylthiazole <=> 4-Methyl-5-(2-phosphooxyethyl)thiazole. Reaction R04448. No gene is listed for this step.
2. New starting compound: 4-Amino-5-hydroxymethyl-2-methylpyrimidine <=> 4-Amino-2-methyl-5-(phosphooxymethyl)pyrimidine. ATP + 4-Amino-5-hydroxymethyl-2-methylpyrimidine <=> ADP + 4-Amino-2-methyl-5-(phosphooxymethyl)pyrimidine (R03471, EC 2.7.1.49). Catalysed by hydroxymethylpyrimidine/phosphomethylpyrimidine kinase: thiD.
3. 4-Amino-2-methyl-5-(phosphooxymethyl)pyrimidine <=> 4-Amino-5-hydroxymethyl-2-methylpyrimidine diphosphate. Reaction R04509 (thiD), as in step 7 of module M00895.
4. 4-Amino-5-hydroxymethyl-2-methylpyrimidine diphosphate + 4-Methyl-5-(2-phosphooxyethyl)thiazole <=> Thiamin monophosphate. 4-Amino-5-hydroxymethyl-2-methylpyrimidine diphosphate + 4-Methyl-5-(2-phosphooxyethyl)thiazole <=> Diphosphate + Thiamin monophosphate (R03223, EC 2.5.1.3). Catalysed by thiamine-phosphate pyrophosphorylase: thiE.

[Polyamine biosynthesis, arginine => agmatine => putrescine => spermidine (module M00133, partly present)]
1. L-Arginine <=> Agmatine. L-Arginine <=> Agmatine + CO2 (R00566, EC 4.1.1.19). Catalysed by arginine decarboxylase: speA (MHAS_04392).
2. Agmatine <=> Putrescine. Agmatine + H2O <=> Putrescine + Urea (R01157, EC 3.5.3.11). Catalysed by agmatinase: gbuA (MHAS_01877).
3. New starting compound: S-Adenosyl-L-methionine <=> S-Adenosylmethioninamine. Reaction R00178. No gene is listed for this step.
4. S-Adenosylmethioninamine + Putrescine <=> Spermidine. Reaction R01920. No gene is listed for this step.

[GABA biosynthesis, eukaryotes, putrescine => GABA (module M00135, partly present)]
1. Putrescine <=> N-Acetylputrescine. Reaction R01156. No gene is listed for this step.
2. N-Acetylputrescine <=> N4-Acetylaminobutanal. N-Acetylputrescine + H2O + Oxygen <=> N4-Acetylaminobutanal + Ammonia + Hydrogen peroxide (R04025, EC 1.4.3.4). Catalysed by monoamine oxidase: aofH (MHAS_00600).
3. N4-Acetylaminobutanal <=> 4-Acetamidobutanoate. N4-Acetylaminobutanal + NAD+ + H2O <=> 4-Acetamidobutanoate + NADH + H+ (R05050, EC 1.2.1.3). Catalysed by aldehyde dehydrogenase (NAD+): geoB_1 (MHAS_00657), aldA_1 (MHAS_00723), MHAS_00765, MHAS_01019, ald_1 (MHAS_01051), ald_3 (MHAS_02468), ald_4 (MHAS_02529), geoB_3 (MHAS_03009), aldA_2 (MHAS_03015), betB (MHAS_03050), ald_5 (MHAS_03062), geoB_4 (MHAS_03122), ald_6 (MHAS_03168), ald_7 (MHAS_03431), MHAS_03643, geoB_5 (MHAS_04074), calB_2 (MHAS_04151), geoB_6 (MHAS_04563), MHAS_04974.
4. 4-Acetamidobutanoate <=> 4-Aminobutanoate. Reaction R01987. No gene is listed for this step.

[Toluene degradation, toluene => benzoate (module M00538, partly present)]
1. Toluene <=> Benzyl alcohol. Benzyl alcohol + 2 Oxidized ferredoxin + H2O <=> Toluene + Oxygen + 2 Reduced ferredoxin + 2 H+ (R02550, EC 1.14.13.-). Catalysed by toluene monooxygenase system protein A: tmoA (MHAS_04833); toluene monooxygenase system protein B: tmoB (MHAS_04834); toluene monooxygenase system ferredoxin subunit: tmoC (MHAS_04835); toluene monooxygenase system protein D: tmoD (MHAS_04836); toluene monooxygenase system protein E: tmoE (MHAS_04837).
2. Benzyl alcohol <=> Benzaldehyde. Benzyl alcohol + NAD+ <=> Benzaldehyde + NADH + H+ (R01763, EC 1.1.1.90). Catalysed by aryl-alcohol dehydrogenase: xylB_1 (MHAS_03007), xylB_2 (MHAS_04077).
3. Benzaldehyde <=> Benzoate. Reaction R01419. No gene is listed for this step.

[Glycogen degradation, glycogen => glucose-6P (module M00855, partly present)]
1. Starch <=> D-Glucose 1-phosphate. Starch + Orthophosphate <=> Amylose + D-Glucose 1-phosphate (R02111, EC 2.4.1.1). Catalysed by glycogen phosphorylase: glgP (MHAS_02676); 4-alpha-glucanotransferase: malQ (MHAS_01788).
2. D-Glucose 1-phosphate <=> D-Glucose 6-phosphate (R08639, EC 5.4.2.2). Catalysed by phosphoglucomutase: pgm.

[Guanine ribonucleotide degradation, GMP => Urate (module M00959, partly present)]
1. GMP <=> Guanosine. GMP + H2O <=> Guanosine + Orthophosphate (R01227, EC 3.1.3.5). Catalysed by 5'-nucleotidase: nagD_1.
2. Guanosine <=> Guanine. Guanosine + Orthophosphate <=> Guanine + alpha-D-Ribose 1-phosphate (R02147, EC 2.4.2.1). Catalysed by purine-nucleoside phosphorylase: punA; purine-nucleoside/S-methyl-5'-thioadenosine phosphorylase / adenosine deaminase: MHAS_01551.
3. Guanine <=> Xanthine. Reaction R01676. No gene is listed for this step.
4. Xanthine <=> Urate. Reaction R02103 or R02107. No gene is listed for this step.

[Further reactions]
* (25R)-3alpha,7alpha,12alpha-Trihydroxy-5beta-cholestan-26-oyl-CoA <=> (25S)-3alpha,7alpha,12alpha-Trihydroxy-5beta-cholestan-26-oyl-CoA (R08734, EC 5.1.99.4). Catalysed by alpha-methylacyl-CoA racemase: uctC_1 (MHAS_02928), smtB_3 (MHAS_03151), uctC_3 (MHAS_03563).
* (25R)-3alpha,7alpha-Dihydroxy-5beta-cholestanoyl-CoA <=> (25S)-3alpha,7alpha-Dihydroxy-5beta-cholestanoyl-CoA (R08739, EC 5.1.99.4). Catalysed by alpha-methylacyl-CoA racemase: uctC_1, smtB_3, uctC_3.
* Obtusifoliol <=> 4alpha-Methyl-5alpha-ergosta-8,14,24(28)-trien-3beta-ol. Obtusifoliol + 3 [Reduced NADPH---hemoprotein reductase] + 3 Oxygen <=> 4alpha-Methyl-5alpha-ergosta-8,14,24(28)-trien-3beta-ol + Formate + 3 [Oxidized NADPH---hemoprotein reductase] + 4 H2O (R05731, EC 1.14.14.154). Catalysed by sterol 14alpha-demethylase: MHAS_03647.
* 3-Hydroxypropionyl-CoA <=> Propenoyl-CoA. 3-Hydroxypropionyl-CoA <=> Propenoyl-CoA + H2O (R03045, EC 4.2.1.17). Catalysed by enoyl-CoA hydratase: MHAS_00905, MHAS_01117, MHAS_02122, echA8_12; 3-hydroxyacyl-CoA dehydrogenase / enoyl-CoA hydratase / 3-hydroxybutyryl-CoA epimerase: fadJ.
* 2-Methylfumaryl-CoA <=> 3-Methylfumaryl-CoA (R09283, EC 5.4.1.3). Catalysed by 2-methylfumaryl-CoA isomerase: mct (MHAS_01026).
* Lanosterol <=> 4,4-Dimethyl-5alpha-cholesta-8,14,24-trien-3beta-ol. Lanosterol + 3 [Reduced NADPH---hemoprotein reductase] + 3 Oxygen <=> 4,4-Dimethyl-5alpha-cholesta-8,14,24-trien-3beta-ol + Formate + 3 [Oxidized NADPH---hemoprotein reductase] + 4 H2O (R05640, EC 1.14.14.154). Catalysed by sterol 14alpha-demethylase: MHAS_03647.
* 2-Hydroxymuconate semialdehyde <=> 2-Hydroxy-2,4-pentadienoate. 2-Hydroxy-2,4-pentadienoate + Formate <=> 2-Hydroxymuconate semialdehyde + H2O (R02604, EC 3.7.1.9). Catalysed by 2-hydroxymuconate-semialdehyde hydrolase: xylF (MHAS_04027).
* 2-Hydroxy-5-methyl-cis,cis-muconic semialdehyde <=> 2-Hydroxy-cis-hex-2,4-dienoate. 2-Hydroxy-5-methyl-cis,cis-muconic semialdehyde + H2O <=> Formate + 2-Hydroxy-cis-hex-2,4-dienoate (R05865, EC 3.7.1.9). Catalysed by 2-hydroxymuconate-semialdehyde hydrolase: xylF.
* OPC8-CoA <=> trans-2-Enoyl-OPC8-CoA. OPC8-CoA + FAD <=> trans-2-Enoyl-OPC8-CoA + FADH2 (R07888, EC 1.3.3.6). Catalysed by acyl-CoA oxidase: acrC_2.
* 3-Oxo-OPC8-CoA <=> OPC6-CoA. OPC6-CoA + Acetyl-CoA <=> CoA + 3-Oxo-OPC8-CoA (R07891, EC 2.3.1.16). Catalysed by acetyl-CoA acyltransferase: fadA_1, fadA_2, fadA_6, fadA5_1, pcaF_3, fadA_4, fadA_5, fadA_7, pcaF_2, fadA5_2.
* OPC6-CoA <=> trans-2-Enoyl-OPC6-CoA. OPC6-CoA + FAD <=> trans-2-Enoyl-OPC6-CoA + FADH2 (R07892, EC 1.3.3.6). Catalysed by acyl-CoA oxidase: acrC_2.
* 3-Oxo-OPC6-CoA <=> OPC4-CoA. OPC4-CoA + Acetyl-CoA <=> CoA + 3-Oxo-OPC6-CoA (R07895, EC 2.3.1.16). Catalysed by acetyl-CoA acyltransferase: fadA_1, fadA_2, fadA_6, fadA5_1, pcaF_3, fadA_4, fadA_5, fadA_7, pcaF_2, fadA5_2.
* OPC4-CoA <=> trans-2-Enoyl-OPC4-CoA. OPC4-CoA + FAD <=> trans-2-Enoyl-OPC4-CoA + FADH2 (R07896, EC 1.3.3.6). Catalysed by acyl-CoA oxidase: acrC_2.
* 3-Oxo-OPC4-CoA <=> (+)-7-Isojasmonic acid CoA. (+)-7-Isojasmonic acid CoA + Acetyl-CoA <=> CoA + 3-Oxo-OPC4-CoA (R07899, EC 2.3.1.16). Catalysed by acetyl-CoA acyltransferase: fadA_1, fadA_2, fadA_6, fadA5_1, pcaF_3, fadA_4, fadA_5, fadA_7, pcaF_2, fadA5_2.
* (2S)-Ethylmalonyl-CoA <=> (2R)-Ethylmalonyl-CoA (R09979, EC 5.1.99.1). Catalysed by methylmalonyl-CoA/ethylmalonyl-CoA epimerase: MHAS_02682.
* 2-Oxoglutarate <=> L-Glutamate. L-Glutamate + NADP+ + H2O <=> 2-Oxoglutarate + Ammonia + NADPH + H+ (R00248, EC 1.4.1.13, 1.4.1.4). Catalysed by glutamate dehydrogenase (NADP+): gdh_2 (MHAS_03321); glutamate synthase (NADPH) large chain: gltB_1 (MHAS_02038), gltB_2 (MHAS_04425); glutamate synthase (NADPH) small chain: gltD_1 (MHAS_02037), gltD_2 (MHAS_04426).
* D-Erythrose 4-phosphate + Glycerone phosphate <=> Sedoheptulose 1,7-bisphosphate. Sedoheptulose 1,7-bisphosphate <=> Glycerone phosphate + D-Erythrose 4-phosphate (R01829, EC 4.1.2.13). Catalysed by fructose-bisphosphate aldolase, class I: fda.
* 5'-Methylthioadenosine <=> S-Methyl-5-thio-D-ribose 1-phosphate. 5'-Methylthioadenosine + Orthophosphate <=> Adenine + S-Methyl-5-thio-D-ribose 1-phosphate (R01402, EC 2.4.2.28). Catalysed by 5'-methylthioadenosine phosphorylase: mtnP (MHAS_04906); purine-nucleoside/S-methyl-5'-thioadenosine phosphorylase / adenosine deaminase: MHAS_01551.
* Cobalt-sirohydrochlorin <=> Cobalt-factor III. Cobalt-sirohydrochlorin + S-Adenosyl-L-methionine <=> Cobalt-factor III + S-Adenosyl-L-homocysteine (R05808, EC 2.1.1.151). Catalysed by precorrin-2 C20-methyltransferase / precorrin-3B C17-methyltransferase: cobIJ.
* Cobalt-precorrin 4 <=> Cobalt-precorrin 5A. Cobalt-precorrin 4 + S-Adenosyl-L-methionine <=> Cobalt-precorrin 5A + S-Adenosyl-L-homocysteine (R05810, EC 2.1.1.271). Catalysed by precorrin-4/cobalt-precorrin-4 C11-methyltransferase: cobM.
* Cobalt-precorrin 6 <=> Cobalt-dihydro-precorrin 6. Cobalt-precorrin 6 + NADH + H+ <=> Cobalt-dihydro-precorrin 6 + NAD+ (R05812, EC 1.3.1.106). Catalysed by precorrin-6A/cobalt-precorrin-6A reductase: cobK.
* Cobalt-dihydro-precorrin 6 <=> Cobalt-precorrin 7. Cobalt-dihydro-precorrin 6 + S-Adenosyl-L-methionine <=> Cobalt-precorrin 7 + S-Adenosyl-L-homocysteine + CO2 (R07774, EC 2.1.1.196). Catalysed by precorrin-6B C5,15-methyltransferase / cobalt-precorrin-6B C5,C15-methyltransferase: cobL.
